ecYeastGEM_Std (SysBioChalmers/workshops): Reactions with no subsystem (part 5 of 19)
Organism: Saccharomyces cerevisiae S288C
4168 reactions and 1104 genes.

1070. prot_P28777_exchange
   → prot_P28777  (cytoplasm)
   Genes: ARO2 [YGL148W]

1071. prot_P28834_exchange
   → prot_P28834  (cytoplasm)
   Genes: IDH1 [YNL037C]

1072. prot_P29509_exchange
   → prot_P29509  (cytoplasm)
   Genes: TRR1 [YDR353W]

1073. prot_P29704_exchange
   → prot_P29704  (cytoplasm)
   Genes: ERG9 [YHR190W]

1074. prot_P29952_exchange
   → prot_P29952  (cytoplasm)
   Genes: PMI40 [YER003C]

1075. prot_P30624_exchange
   → prot_P30624  (cytoplasm)
   Genes: FAA1 [YOR317W]

1076. prot_P30902_exchange
   → prot_P30902  (cytoplasm)
   Genes: ATP7 [YKL016C]

1077. prot_P30952_exchange
   → prot_P30952  (cytoplasm)
   Genes: MLS1 [YNL117W]

1078. prot_P31116_exchange
   → prot_P31116  (cytoplasm)
   Genes: HOM6 [YJR139C]

1079. prot_P31373_exchange
   → prot_P31373  (cytoplasm)
   Genes: CYS3 [YAL012W]

1080. prot_P31382_exchange
   → prot_P31382  (cytoplasm)
   Genes: PMT2 [YAL023C]

1081. prot_P31412_exchange
   → prot_P31412  (cytoplasm)
   Genes: VMA5 [YKL080W]

1082. prot_P31688_exchange
   → prot_P31688  (cytoplasm)
   Genes: TPS2 [YDR074W]

1083. prot_P32179_exchange
   → prot_P32179  (cytoplasm)
   Genes: MET22 [YOL064C]

1084. prot_P32191_exchange
   → prot_P32191  (cytoplasm)
   Genes: GUT2 [YIL155C]

1085. prot_P32263_exchange
   → prot_P32263  (cytoplasm)
   Genes: PRO3 [YER023W]

1086. prot_P32264_exchange
   → prot_P32264  (cytoplasm)
   Genes: PRO1 [YDR300C]

1087. prot_P32288_exchange
   → prot_P32288  (cytoplasm)
   Genes: GLN1 [YPR035W]

1088. prot_P32316_exchange
   → prot_P32316  (cytoplasm)
   Genes: ACH1 [YBL015W]

1089. prot_P32340_exchange
   → prot_P32340  (cytoplasm)
   Genes: NDI1 [YML120C]

1090. NADH:ubiquinone oxidoreductase (No1)
   H+ [mitochondrion] + NADH [mitochondrion] + ubiquinone-6 [mitochondrion] + 5.5556e-07 prot_P32340 [cytoplasm] → NAD [mitochondrion] + ubiquinol-6 [mitochondrion]
   Genes: NDI1 [YML120C]

1091. prot_P32347_exchange
   → prot_P32347  (cytoplasm)
   Genes: HEM12 [YDR047W]

1092. prot_P32352_exchange
   → prot_P32352  (cytoplasm)
   Genes: ERG2 [YMR202W]

1093. prot_P32353_exchange
   → prot_P32353  (cytoplasm)
   Genes: ERG3 [YLR056W]

1094. prot_P32356_exchange
   → prot_P32356  (cytoplasm)
   Genes: NTH1 [YDR001C]

1095. prot_P32366_exchange
   → prot_P32366  (cytoplasm)
   Genes: VMA6 [YLR447C]

1096. prot_P32368_exchange
   → prot_P32368  (cytoplasm)
   Genes: SAC1 [YKL212W]

1097. prot_P32377_exchange
   → prot_P32377  (cytoplasm)
   Genes: MVD1 [YNR043W]

1098. prot_P32419_exchange
   → prot_P32419  (cytoplasm)
   Genes: MDH3 [YDL078C]

1099. prot_P32449_exchange
   → prot_P32449  (cytoplasm)
   Genes: ARO4 [YBR249C]

1100. prot_P32462_exchange
   → prot_P32462  (cytoplasm)
   Genes: ERG24 [YNL280C]

1101. prot_P32469_exchange
   → prot_P32469  (cytoplasm)
   Genes: DPH5 [YLR172C]

1102. prot_P32473_exchange
   → prot_P32473  (cytoplasm)
   Genes: PDB1 [YBR221C]

1103. prot_P32476_exchange
   → prot_P32476  (cytoplasm)
   Genes: ERG1 [YGR175C]

1104. prot_P32477_exchange
   → prot_P32477  (cytoplasm)
   Genes: GSH1 [YJL101C]

1105. prot_P32563_exchange
   → prot_P32563  (cytoplasm)
   Genes: VPH1 [YOR270C]

1106. prot_P32573_exchange
   → prot_P32573  (cytoplasm)
   Genes: SPS19 [YNL202W]

1107. prot_P32582_exchange
   → prot_P32582  (cytoplasm)
   Genes: CYS4 [YGR155W]

1108. prot_P32610_exchange
   → prot_P32610  (cytoplasm)
   Genes: VMA8 [YEL051W]

1109. prot_P32614_exchange
   → prot_P32614  (cytoplasm)
   Genes: FRD1 [YEL047C]

1110. prot_P32643_exchange
   → prot_P32643  (cytoplasm)
   Genes: TMT1 [YER175C]

1111. prot_P32771_exchange
   → prot_P32771  (cytoplasm)
   Genes: SFA1 [YDL168W]

1112. prot_P32796_exchange
   → prot_P32796  (cytoplasm)
   Genes: CAT2 [YML042W]

1113. prot_P32799_exchange
   → prot_P32799  (cytoplasm)
   Genes: COX13 [YGL191W]

1114. prot_P32861_exchange
   → prot_P32861  (cytoplasm)
   Genes: UGP1 [YKL035W]

1115. prot_P32875_exchange
   → prot_P32875  (cytoplasm)
   Genes: LIP5 [YOR196C]

1116. prot_P32891_exchange
   → prot_P32891  (cytoplasm)
   Genes: DLD1 [YDL174C]

1117. prot_P32895_exchange
   → prot_P32895  (cytoplasm)
   Genes: PRS1 [YKL181W]

1118. prot_P33315_exchange
   → prot_P33315  (cytoplasm)
   Genes: TKL2 [YBR117C]

1119. prot_P33317_exchange
   → prot_P33317  (cytoplasm)
   Genes: DUT1 [YBR252W]

1120. prot_P33327_exchange
   → prot_P33327  (cytoplasm)
   Genes: GDH2 [YDL215C]

1121. prot_P33330_exchange
   → prot_P33330  (cytoplasm)
   Genes: SER1 [YOR184W]

1122. prot_P33333_exchange
   → prot_P33333  (cytoplasm)
   Genes: SLC1 [YDL052C]

1123. prot_P33401_exchange
   → prot_P33401  (cytoplasm)
   Genes: PGM1 [YKL127W]

1124. prot_P33421_exchange
   → prot_P33421  (cytoplasm)
   Genes: SDH3 [YKL141W]

1125. prot_P33734_exchange
   → prot_P33734  (cytoplasm)
   Genes: HIS7 [YBR248C]

1126. prot_P33775_exchange
   → prot_P33775  (cytoplasm)
   Genes: PMT1 [YDL095W]

1127. prot_P34227_exchange
   → prot_P34227  (cytoplasm)
   Genes: PRX1 [YBL064C]

1128. prot_P35172_exchange
   → prot_P35172  (cytoplasm)
   Genes: NTH2 [YBR001C]

1129. prot_P36010_exchange
   → prot_P36010  (cytoplasm)
   Genes: YNK1 [YKL067W]

1130. prot_P36013_exchange
   → prot_P36013  (cytoplasm)
   Genes: MAE1 [YKL029C]

1131. prot_P36051_exchange
   → prot_P36051  (cytoplasm)
   Genes: MCD4 [YKL165C]

1132. prot_P36060_exchange
   → prot_P36060  (cytoplasm)
   Genes: MCR1 [YKL150W]

1133. NADH-cytochrome b5 reductase 1 (EC 1.6.2.2) (Microsomal cytochrome b reductase) (P35) (No2)
   pmet_r_4197 [mitochondrion] + 2.5253e-07 prot_P36060 [cytoplasm] → H+ [mitochondrion] + NAD [mitochondrion] + 2 Ferrocytochrome b5 [mitochondrion]
   Genes: MCR1 [YKL150W]

1134. NADH-cytochrome b5 reductase 1 (EC 1.6.2.2) (Microsomal cytochrome b reductase) (P35) (reversible) (arm)
   H+ + NAD + 2 Ferrocytochrome b5 → pmet_r_4197_REV  (mitochondrion)
   Genes: CBR1 [YIL043C] or MCR1 [YKL150W] or PGA3 [YML125C]

1135. NADH-cytochrome b5 reductase 1 (EC 1.6.2.2) (Microsomal cytochrome b reductase) (P35) (reversible) (No1)
   9.2593e-07 prot_P38626 [cytoplasm] + pmet_r_4197_REV [mitochondrion] → NADH [mitochondrion] + 2 Ferricytochrome b5 [mitochondrion]
   Genes: CBR1 [YIL043C]

1136. NADH-cytochrome b5 reductase 1 (EC 1.6.2.2) (Microsomal cytochrome b reductase) (P35) (arm)
   NADH + 2 Ferricytochrome b5 → pmet_r_4197  (mitochondrion)
   Genes: CBR1 [YIL043C] or MCR1 [YKL150W] or PGA3 [YML125C]

1137. NADH-cytochrome b5 reductase 1 (EC 1.6.2.2) (Microsomal cytochrome b reductase) (P35) (No1)
   2.5253e-07 prot_P38626 [cytoplasm] + pmet_r_4197 [mitochondrion] → H+ [mitochondrion] + NAD [mitochondrion] + 2 Ferrocytochrome b5 [mitochondrion]
   Genes: CBR1 [YIL043C]

1138. NADH-cytochrome b5 reductase 1 (EC 1.6.2.2) (Microsomal cytochrome b reductase) (P35) (No3)
   2.5253e-07 prot_Q12746 [cytoplasm] + pmet_r_4197 [mitochondrion] → H+ [mitochondrion] + NAD [mitochondrion] + 2 Ferrocytochrome b5 [mitochondrion]
   Genes: PGA3 [YML125C]

1139. NADH-cytochrome b5 reductase 1 (EC 1.6.2.2) (Microsomal cytochrome b reductase) (P35) (reversible) (No2)
   9.2593e-07 prot_P36060 [cytoplasm] + pmet_r_4197_REV [mitochondrion] → NADH [mitochondrion] + 2 Ferricytochrome b5 [mitochondrion]
   Genes: MCR1 [YKL150W]

1140. NADH-cytochrome b5 reductase 1 (EC 1.6.2.2) (Microsomal cytochrome b reductase) (P35) (reversible) (No3)
   9.2593e-07 prot_Q12746 [cytoplasm] + pmet_r_4197_REV [mitochondrion] → NADH [mitochondrion] + 2 Ferricytochrome b5 [mitochondrion]
   Genes: PGA3 [YML125C]

1141. prot_P36136_exchange
   → prot_P36136  (cytoplasm)
   Genes: SHB17 [YKR043C]

1142. prot_P36148_exchange
   → prot_P36148  (cytoplasm)
   Genes: GPT2 [YKR067W]

1143. prot_P36150_exchange
   → prot_P36150  (cytoplasm)
   Genes: MET1 [YKR069W]

1144. prot_P36421_exchange
   → prot_P36421  (cytoplasm)
   Genes: TYS1 [YGR185C]

1145. prot_P36973_exchange
   → prot_P36973  (cytoplasm)
   Genes: APT2 [YDR441C]

1146. prot_P37012_exchange
   → prot_P37012  (cytoplasm)
   Genes: PGM2 [YMR105C]

1147. prot_P37291_exchange
   → prot_P37291  (cytoplasm)
   Genes: SHM2 [YLR058C]

1148. prot_P37292_exchange
   → prot_P37292  (cytoplasm)
   Genes: SHM1 [YBR263W]

1149. prot_P37298_exchange
   → prot_P37298  (cytoplasm)
   Genes: SDH4 [YDR178W]

1150. prot_P37299_exchange
   → prot_P37299  (cytoplasm)
   Genes: QCR10 [YHR001W-A]

1151. prot_P37303_exchange
   → prot_P37303  (cytoplasm)
   Genes: GLY1 [YEL046C]

1152. prot_P38009_exchange
   → prot_P38009  (cytoplasm)
   Genes: ADE17 [YMR120C]

1153. prot_P38013_exchange
   → prot_P38013  (cytoplasm)
   Genes: AHP1 [YLR109W]

1154. prot_P38067_exchange
   → prot_P38067  (cytoplasm)
   Genes: UGA2 [YBR006W]

1155. prot_P38075_exchange
   → prot_P38075  (cytoplasm)
   Genes: PDX3 [YBR035C]

1156. prot_P38077_exchange
   → prot_P38077  (cytoplasm)
   Genes: ATP3 [YBR039W]

1157. prot_P38088_exchange
   → prot_P38088  (cytoplasm)
   Genes: GRS1 [YBR121C]

1158. prot_P38113_exchange
   → prot_P38113  (cytoplasm)
   Genes: ADH5 [YBR145W]

1159. prot_P38115_exchange
   → prot_P38115  (cytoplasm)
   Genes: ARA1 [YBR149W]

1160. prot_P38137_exchange
   → prot_P38137  (cytoplasm)
   Genes: PCS60 [YBR222C]

1161. oxalate:CoA ligase (AMP-forming) (No1)
   ATP [peroxisome] + CoA [peroxisome] + Oxalate [peroxisome] + 4.6296e-06 prot_P38137 [cytoplasm] → AMP [peroxisome] + diphosphate [peroxisome] + Oxalyl-CoA [peroxisome]
   Genes: PCS60 [YBR222C]

1162. oxalate:CoA ligase (AMP-forming) (reversible) (No1)
   AMP [peroxisome] + diphosphate [peroxisome] + Oxalyl-CoA [peroxisome] + 3.5162e-06 prot_P38137 [cytoplasm] → ATP [peroxisome] + CoA [peroxisome] + Oxalate [peroxisome]
   Genes: PCS60 [YBR222C]

1163. prot_P38145_exchange
   → prot_P38145  (cytoplasm)
   Genes: RIB5 [YBR256C]

1164. prot_P38158_exchange
   → prot_P38158  (cytoplasm)
   Genes: MAL32 [YBR299W]

1165. prot_P38169_exchange
   → prot_P38169  (cytoplasm)
   Genes: BNA4 [YBL098W]

1166. prot_P38174_exchange
   → prot_P38174  (cytoplasm)
   Genes: MAP2 [YBL091C]

1167. prot_P38221_exchange
   → prot_P38221  (cytoplasm)
   Genes: CDS1 [YBR029C]

1168. prot_P38230_exchange
   → prot_P38230  (cytoplasm)
   Genes: ZTA1 [YBR046C]

1169. prot_P38286_exchange
   → prot_P38286  (cytoplasm)
   Genes: IFA38 [YBR159W]

1170. prot_P38342_exchange
   → prot_P38342  (cytoplasm)
   Genes: TSC10 [YBR265W]

1171. prot_P38426_exchange
   → prot_P38426  (cytoplasm)
   Genes: TPS3 [YMR261C]

1172. prot_P38427_exchange
   → prot_P38427  (cytoplasm)
   Genes: TSL1 [YML100W]

1173. prot_P38604_exchange
   → prot_P38604  (cytoplasm)
   Genes: ERG7 [YHR072W]

1174. prot_P38625_exchange
   → prot_P38625  (cytoplasm)
   Genes: GUA1 [YMR217W]

1175. prot_P38626_exchange
   → prot_P38626  (cytoplasm)
   Genes: CBR1 [YIL043C]

1176. NADH:ferricytochrome-b5 oxidoreductase (No1)
   pmet_r_4196 [endoplasmic reticulum] + 2.5253e-07 prot_P38626 [cytoplasm] → H+ [endoplasmic reticulum] + NAD [endoplasmic reticulum] + 2 Ferrocytochrome b5 [endoplasmic reticulum]
   Genes: CBR1 [YIL043C]

1177. NADH:ferricytochrome-b5 oxidoreductase (reversible) (arm)
   H+ + NAD + 2 Ferrocytochrome b5 → pmet_r_4196_REV  (endoplasmic reticulum)
   Genes: CBR1 [YIL043C] or PGA3 [YML125C]

1178. NADH:ferricytochrome-b5 oxidoreductase (reversible) (No1)
   9.2593e-07 prot_P38626 [cytoplasm] + pmet_r_4196_REV [endoplasmic reticulum] → NADH [endoplasmic reticulum] + 2 Ferricytochrome b5 [endoplasmic reticulum]
   Genes: CBR1 [YIL043C]

1179. NADH:ferricytochrome-b5 oxidoreductase (arm)
   NADH + 2 Ferricytochrome b5 → pmet_r_4196  (endoplasmic reticulum)
   Genes: CBR1 [YIL043C] or PGA3 [YML125C]

1180. NADH:ferricytochrome-b5 oxidoreductase (No2)
   pmet_r_4196 [endoplasmic reticulum] + 2.5253e-07 prot_Q12746 [cytoplasm] → H+ [endoplasmic reticulum] + NAD [endoplasmic reticulum] + 2 Ferrocytochrome b5 [endoplasmic reticulum]
   Genes: PGA3 [YML125C]

1181. NADH:ferricytochrome-b5 oxidoreductase (reversible) (No2)
   9.2593e-07 prot_Q12746 [cytoplasm] + pmet_r_4196_REV [endoplasmic reticulum] → NADH [endoplasmic reticulum] + 2 Ferricytochrome b5 [endoplasmic reticulum]
   Genes: PGA3 [YML125C]

1182. prot_P38627_exchange
   → prot_P38627  (cytoplasm)
   Genes: URA8 [YJR103W]

1183. prot_P38628_exchange
   → prot_P38628  (cytoplasm)
   Genes: PCM1 [YEL058W]

1184. prot_P38631_exchange
   → prot_P38631  (cytoplasm)
   Genes: FKS1 [YLR342W]

1185. prot_P38689_exchange
   → prot_P38689  (cytoplasm)
   Genes: PRS3 [YHL011C]

1186. prot_P38707_exchange
   → prot_P38707  (cytoplasm)
   Genes: DED81 [YHR019C]

1187. prot_P38708_exchange
   → prot_P38708  (cytoplasm)
   Genes: YHR020W

1188. prot_P38714_exchange
   → prot_P38714  (cytoplasm)
   Genes: MSR1 [YHR091C]

1189. prot_P38715_exchange
   → prot_P38715  (cytoplasm)
   Genes: GRE3 [YHR104W]

1190. prot_P38720_exchange
   → prot_P38720  (cytoplasm)
   Genes: GND1 [YHR183W]

1191. prot_P38791_exchange
   → prot_P38791  (cytoplasm)
   Genes: DYS1 [YHR068W]

1192. deoxyhypusine synthase, cytosolic/mitochondrial (No1)
   H2O [cytoplasm] + spermidine [cytoplasm] + ubiquinone-6 [mitochondrion] + 0.018519 prot_P38791 [cytoplasm] → 4-aminobutanal [cytoplasm] + trimethylenediamine [cytoplasm] + ubiquinol-6 [mitochondrion]
   Genes: DYS1 [YHR068W]

1193. prot_P38795_exchange
   → prot_P38795  (cytoplasm)
   Genes: QNS1 [YHR074W]

1194. prot_P38816_exchange
   → prot_P38816  (cytoplasm)
   Genes: TRR2 [YHR106W]

1195. prot_P38824_exchange
   → prot_P38824  (cytoplasm)
   Genes: COX23 [YHR116W]

1196. prot_P38840_exchange
   → prot_P38840  (cytoplasm)
   Genes: ARO9 [YHR137W]

1197. prot_P38858_exchange
   → prot_P38858  (cytoplasm)
   Genes: SOL3 [YHR163W]

1198. prot_P38891_exchange
   → prot_P38891  (cytoplasm)
   Genes: BAT1 [YHR208W]

1199. prot_P38972_exchange
   → prot_P38972  (cytoplasm)
   Genes: ADE6 [YGR061C]

1200. prot_P38986_exchange
   → prot_P38986  (cytoplasm)
   Genes: ASP1 [YDR321W]

1201. prot_P38998_exchange
   → prot_P38998  (cytoplasm)
   Genes: LYS1 [YIR034C]

1202. prot_P38999_exchange
   → prot_P38999  (cytoplasm)
   Genes: LYS9 [YNR050C]

1203. prot_P39002_exchange
   → prot_P39002  (cytoplasm)
   Genes: FAA3 [YIL009W]

1204. prot_P39105_exchange
   → prot_P39105  (cytoplasm)
   Genes: PLB1 [YMR008C]

1205. prot_P39518_exchange
   → prot_P39518  (cytoplasm)
   Genes: FAA2 [YER015W]

1206. prot_P39522_exchange
   → prot_P39522  (cytoplasm)
   Genes: ILV3 [YJR016C]

1207. prot_P39533_exchange
   → prot_P39533  (cytoplasm)
   Genes: ACO2 [YJL200C]

1208. prot_P39676_exchange
   → prot_P39676  (cytoplasm)
   Genes: YHB1 [YGR234W]

1209. nitric oxide, NADPH2:oxygen oxidoreductase (No1)
   NADH + 2 oxygen + 2 nitric oxide + 3.3467e-06 prot_P39676 → H+ + NAD + 2 nitrate  (cytoplasm)
   Genes: YHB1 [YGR234W]

1210. Flavohemoprotein (EC 1.14.12.17) (Flavohemoglobin) (Hemoglobin-like protein) (Nitric oxide dioxygenase) (NO oxygenase) (NOD) (No1)
   NADPH + 2 oxygen + 2 nitric oxide + 4.1459e-07 prot_P39676 → H+ + NADP(+) + 2 nitrate  (cytoplasm)
   Genes: YHB1 [YGR234W]

1211. prot_P39683_exchange
   → prot_P39683  (cytoplasm)
   Genes: NPT1 [YOR209C]

1212. prot_P39692_exchange
   → prot_P39692  (cytoplasm)
   Genes: MET10 [YFR030W]

1213. prot_P39708_exchange
   → prot_P39708  (cytoplasm)
   Genes: GDH3 [YAL062W]

1214. prot_P39714_exchange
   → prot_P39714  (cytoplasm)
   Genes: BDH1 [YAL060W]

1215. prot_P39726_exchange
   → prot_P39726  (cytoplasm)
   Genes: GCV3 [YAL044C]

1216. prot_P39730_exchange
   → prot_P39730  (cytoplasm)
   Genes: FUN12 [YAL035W]

1217. prot_P39954_exchange
   → prot_P39954  (cytoplasm)
   Genes: SAH1 [YER043C]

1218. prot_P39976_exchange
   → prot_P39976  (cytoplasm)
   Genes: DLD3 [YEL071W]

1219. prot_P39986_exchange
   → prot_P39986  (cytoplasm)
   Genes: SPF1 [YEL031W]

1220. Manganese-transporting ATPase 1 (EC 3.6.3.-) (No1)
   ATP [cytoplasm] + H2O [cytoplasm] + Mn(2+) [cytoplasm] + 1.1111e-05 prot_P39986 [cytoplasm] → ADP [cytoplasm] + H+ [cytoplasm] + phosphate [cytoplasm] + Mn(2+) [endoplasmic reticulum]
   Genes: SPF1 [YEL031W]

1221. Manganese-transporting ATPase 1 (EC 3.6.3.-) (reversible) (No1)
   ADP [cytoplasm] + H+ [cytoplasm] + phosphate [cytoplasm] + Mn(2+) [endoplasmic reticulum] + 1.3889e-05 prot_P39986 [cytoplasm] → ATP [cytoplasm] + H2O [cytoplasm] + Mn(2+) [cytoplasm]
   Genes: SPF1 [YEL031W]

1222. prot_P40011_exchange
   → prot_P40011  (cytoplasm)
   Genes: YER010C

1223. prot_P40017_exchange
   → prot_P40017  (cytoplasm)
   Genes: YAT2 [YER024W]

1224. prot_P40029_exchange
   → prot_P40029  (cytoplasm)
   Genes: MXR1 [YER042W]

1225. prot_P40047_exchange
   → prot_P40047  (cytoplasm)
   Genes: ALD5 [YER073W]

1226. prot_P40054_exchange
   → prot_P40054  (cytoplasm)
   Genes: SER3 [YER081W]

1227. prot_P40106_exchange
   → prot_P40106  (cytoplasm)
   Genes: GPP2 [YER062C]

1228. glycerol-1-phosphate phosphohydrolase (No2)
   2.489e-05 prot_P40106 + pmet_r_4435 → glycerol + phosphate  (cytoplasm)
   Genes: GPP2 [YER062C]

1229. glycerol transport via channel
   glycerol [cytoplasm] → glycerol [extracellular]
   Genes: AQY3 [YFL054C] or FPS1 [YLL043W]

1230. glycerol transport
   glycerol [extracellular] + H+ [extracellular] → glycerol [cytoplasm] + H+ [cytoplasm]
   Genes: STL1 [YDR536W] or GUP1 [YGL084C] or GUP2 [YPL189W]

1231. glycerol transport, lipid particle-cytoplasm (reversible)
   glycerol [cytoplasm] → glycerol [lipid particle]

1232. glycerol transport, lipid particle-cytoplasm
   glycerol [lipid particle] → glycerol [cytoplasm]

1233. prot_P40215_exchange
   → prot_P40215  (cytoplasm)
   Genes: NDE1 [YMR145C]

1234. prot_P40319_exchange
   → prot_P40319  (cytoplasm)
   Genes: ELO3 [YLR372W]

1235. prot_P40363_exchange
   → prot_P40363  (cytoplasm)
   Genes: YJL068C

1236. prot_P40471_exchange
   → prot_P40471  (cytoplasm)
   Genes: AYR1 [YIL124W]

1237. prot_P40495_exchange
   → prot_P40495  (cytoplasm)
   Genes: LYS12 [YIL094C]

1238. prot_P40506_exchange
   → prot_P40506  (cytoplasm)
   Genes: CAB2 [YIL083C]

1239. prot_P40510_exchange
   → prot_P40510  (cytoplasm)
   Genes: SER33 [YIL074C]

1240. prot_P40553_exchange
   → prot_P40553  (cytoplasm)
   Genes: DOT5 [YIL010W]

1241. prot_P40580_exchange
   → prot_P40580  (cytoplasm)
   Genes: IRC24 [YIR036C]

1242. prot_P40825_exchange
   → prot_P40825  (cytoplasm)
   Genes: ALA1 [YOR335C]

1243. prot_P40970_exchange
   → prot_P40970  (cytoplasm)
   Genes: LCB2 [YDR062W]

1244. prot_P40989_exchange
   → prot_P40989  (cytoplasm)
   Genes: GSC2 [YGR032W]

1245. prot_P41277_exchange
   → prot_P41277  (cytoplasm)
   Genes: GPP1 [YIL053W]

1246. glycerol-1-phosphate phosphohydrolase (No1)
   2.489e-05 prot_P41277 + pmet_r_4435 → glycerol + phosphate  (cytoplasm)
   Genes: GPP1 [YIL053W]

1247. prot_P41338_exchange
   → prot_P41338  (cytoplasm)
   Genes: ERG10 [YPL028W]

1248. prot_P41807_exchange
   → prot_P41807  (cytoplasm)
   Genes: VMA13 [YPR036W]

1249. prot_P41903_exchange
   → prot_P41903  (cytoplasm)
   Genes: TES1 [YJR019C]

1250. prot_P41911_exchange
   → prot_P41911  (cytoplasm)
   Genes: GPD2 [YOL059W]

1251. prot_P41921_exchange
   → prot_P41921  (cytoplasm)
   Genes: GLR1 [YPL091W]

1252. prot_P41939_exchange
   → prot_P41939  (cytoplasm)
   Genes: IDP2 [YLR174W]

1253. prot_P41940_exchange
   → prot_P41940  (cytoplasm)
   Genes: PSA1 [YDL055C]

1254. prot_P43123_exchange
   → prot_P43123  (cytoplasm)
   Genes: QRI1 [YDL103C]

1255. prot_P43567_exchange
   → prot_P43567  (cytoplasm)
   Genes: AGX1 [YFL030W]

1256. prot_P43616_exchange
   → prot_P43616  (cytoplasm)
   Genes: DUG1 [YFR044C]

1257. prot_P43635_exchange
   → prot_P43635  (cytoplasm)
   Genes: CIT3 [YPR001W]

1258. prot_P46367_exchange
   → prot_P46367  (cytoplasm)
   Genes: ALD4 [YOR374W]

1259. prot_P46655_exchange
   → prot_P46655  (cytoplasm)
   Genes: GUS1 [YGL245W]

1260. prot_P46681_exchange
   → prot_P46681  (cytoplasm)
   Genes: DLD2 [YDL178W]

1261. prot_P46969_exchange
   → prot_P46969  (cytoplasm)
   Genes: RPE1 [YJL121C]

1262. prot_P46971_exchange
   → prot_P46971  (cytoplasm)
   Genes: PMT4 [YJR143C]

1263. prot_P47039_exchange
   → prot_P47039  (cytoplasm)
   Genes: BNA3 [YJL060W]

1264. prot_P47052_exchange
   → prot_P47052  (cytoplasm)
   Genes: SDH9 [YJL045W]

1265. prot_P47081_exchange
   → prot_P47081  (cytoplasm)
   Genes: COX16 [YJL003W]

1266. prot_P47096_exchange
   → prot_P47096  (cytoplasm)
   Genes: BNA1 [YJR025C]

1267. prot_P47119_exchange
   → prot_P47119  (cytoplasm)
   Genes: HAM1 [YJR069C]

1268. nucleoside-triphosphate diphosphohydrolase (No1)
   H2O + ribonucleoside 5'-triphosphate + 6.1866e-07 prot_P47119 → diphosphate + H+ + ribonucleoside 5'-phosphate  (cytoplasm)
   Genes: HAM1 [YJR069C]

1269. dTTP diphosphohydrolase (No1)
   dTTP + H2O + 6.4599e-06 prot_P47119 → diphosphate + dTMP + H+  (cytoplasm)
   Genes: HAM1 [YJR069C]

1270. 5'-nucleotidase (dTMP)
   dTMP + H2O → phosphate + thymidine  (cytoplasm)

1271. thymidine kinase (ATP:thymidine)
   ATP + thymidine → ADP + dTMP + H+  (cytoplasm)

1272. thymidine transport (reversible)
   thymidine [cytoplasm] → thymidine [extracellular]

1273. thymidine transport
   thymidine [extracellular] → thymidine [cytoplasm]

1274. Inosine triphosphate pyrophosphatase (ITPase) (Inosine triphosphatase) (EC 3.6.1.9) (Hydroxylaminopurine sensitivity protein 1) (Non-canonical purine NTP pyrophosphatase) (Non-standard purine NTP pyrophosphatase) (Nucleoside-triphosphate diphosphatase) (Nucleoside-triphosphate pyrophosphatase) (NTPase) (No1)
   H2O + 2'-deoxyribonucleoside 5'-triphosphate + 6.1866e-07 prot_P47119 → diphosphate + H+ + 2'-deoxyribonucleoside 5'-phosphate  (cytoplasm)
   Genes: HAM1 [YJR069C]

1275. Inosine triphosphate pyrophosphatase (ITPase) (Inosine triphosphatase) (EC 3.6.1.9) (Hydroxylaminopurine sensitivity protein 1) (Non-canonical purine NTP pyrophosphatase) (Non-standard purine NTP pyrophosphatase) (Nucleoside-triphosphate diphosphatase) (Nucleoside-triphosphate pyrophosphatase) (NTPase) (reversible) (No1)
   diphosphate + H+ + 2'-deoxyribonucleoside 5'-phosphate + 3.5162e-06 prot_P47119 → H2O + 2'-deoxyribonucleoside 5'-triphosphate  (cytoplasm)
   Genes: HAM1 [YJR069C]

1276. prot_P47143_exchange
   → prot_P47143  (cytoplasm)
   Genes: ADO1 [YJR105W]

1277. prot_P47169_exchange
   → prot_P47169  (cytoplasm)
   Genes: MET5 [YJR137C]

1278. prot_P47176_exchange
   → prot_P47176  (cytoplasm)
   Genes: BAT2 [YJR148W]

1279. prot_P47912_exchange
   → prot_P47912  (cytoplasm)
   Genes: FAA4 [YMR246W]

1280. prot_P48015_exchange
   → prot_P48015  (cytoplasm)
   Genes: GCV1 [YDR019C]

1281. prot_P48445_exchange
   → prot_P48445  (cytoplasm)
   Genes: BPL1 [YDL141W]

1282. prot_P48527_exchange
   → prot_P48527  (cytoplasm)
   Genes: MSY1 [YPL097W]

1283. prot_P48570_exchange
   → prot_P48570  (cytoplasm)
   Genes: LYS20 [YDL182W]

1284. prot_P49017_exchange
   → prot_P49017  (cytoplasm)
   Genes: COQ5 [YML110C]

1285. prot_P49089_exchange
   → prot_P49089  (cytoplasm)
   Genes: ASN1 [YPR145W]

1286. prot_P49090_exchange
   → prot_P49090  (cytoplasm)
   Genes: ASN2 [YGR124W]

1287. prot_P49095_exchange
   → prot_P49095  (cytoplasm)
   Genes: GCV2 [YMR189W]

1288. prot_P49367_exchange
   → prot_P49367  (cytoplasm)
   Genes: LYS4 [YDR234W]

1289. prot_P49435_exchange
   → prot_P49435  (cytoplasm)
   Genes: APT1 [YML022W]

1290. prot_P49723_exchange
   → prot_P49723  (cytoplasm)
   Genes: RNR4 [YGR180C]

1291. prot_P49954_exchange
   → prot_P49954  (cytoplasm)
   Genes: NIT3 [YLR351C]

1292. prot_P50094_exchange
   → prot_P50094  (cytoplasm)
   Genes: IMD4 [YML056C]

1293. prot_P50095_exchange
   → prot_P50095  (cytoplasm)
   Genes: IMD3 [YLR432W]

1294. prot_P50107_exchange
   → prot_P50107  (cytoplasm)
   Genes: GLO1 [YML004C]

1295. prot_P50861_exchange
   → prot_P50861  (cytoplasm)
   Genes: RIB4 [YOL143C]

1296. prot_P52489_exchange
   → prot_P52489  (cytoplasm)
   Genes: PYK2 [YOR347C]

1297. prot_P52893_exchange
   → prot_P52893  (cytoplasm)
   Genes: ALT1 [YLR089C]

1298. prot_P52910_exchange
   → prot_P52910  (cytoplasm)
   Genes: ACS2 [YLR153C]

1299. prot_P53008_exchange
   → prot_P53008  (cytoplasm)
   Genes: CWH41 [YGL027C]

1300. Mannosyl-oligosaccharide glucosidase (EC 3.2.1.106) (Processing A-glucosidase I) (Glucosidase I) (No1)
   H2O [endoplasmic reticulum] + G00009 [endoplasmic reticulum] + 1.8218e-08 prot_P53008 [cytoplasm] → G00171 [endoplasmic reticulum] + D-glucose [endoplasmic reticulum]
   Genes: CWH41 [YGL027C]

1301. Glucosidase 2 subunit alpha (EC 3.2.1.84) (Alpha-glucosidase II subunit alpha) (Glucosidase II subunit alpha) (Reversal of TOR2 lethality protein 2) (No1)
   H2O [endoplasmic reticulum] + G00171 [endoplasmic reticulum] + 2.0024e-06 prot_P38138 [cytoplasm] → D-glucose [endoplasmic reticulum] + G00010 [endoplasmic reticulum]
   Genes: ROT2 [YBR229C]

1302. Glucosidase 2 subunit alpha (EC 3.2.1.84) (Alpha-glucosidase II subunit alpha) (Glucosidase II subunit alpha) (Reversal of TOR2 lethality protein 2) (reversible) (No1)
   D-glucose [endoplasmic reticulum] + G00010 [endoplasmic reticulum] + 2.0024e-06 prot_P38138 [cytoplasm] → H2O [endoplasmic reticulum] + G00171 [endoplasmic reticulum]
   Genes: ROT2 [YBR229C]

1303. Mannosyl-oligosaccharide glucosidase (EC 3.2.1.106) (Processing A-glucosidase I) (Glucosidase I) (reversible) (No1)
   G00171 [endoplasmic reticulum] + D-glucose [endoplasmic reticulum] + 1.8218e-08 prot_P53008 [cytoplasm] → H2O [endoplasmic reticulum] + G00009 [endoplasmic reticulum]
   Genes: CWH41 [YGL027C]

1304. Dolichyl-diphosphooligosaccharide--protein glycosyltransferase subunit STT3 (Oligosaccharyl transferase subunit STT3) (EC 2.4.99.18) (reversible) (No1)
   H+ [endoplasmic reticulum] + Dolichyl diphosphate [endoplasmic reticulum] + G00009 [endoplasmic reticulum] + 0.024172 prot_P39007 [cytoplasm] → Protein asparagine [endoplasmic reticulum] + G00008 [endoplasmic reticulum]
   Genes: STT3 [YGL022W]

1305. Dolichyl-diphosphooligosaccharide--protein glycosyltransferase subunit STT3 (Oligosaccharyl transferase subunit STT3) (EC 2.4.99.18) (No1)
   Protein asparagine [endoplasmic reticulum] + G00008 [endoplasmic reticulum] + 0.024172 prot_P39007 [cytoplasm] → H+ [endoplasmic reticulum] + Dolichyl diphosphate [endoplasmic reticulum] + G00009 [endoplasmic reticulum]
   Genes: STT3 [YGL022W]

1306. Dolichyl-diphosphate phosphohydrolase (No1)
   H2O [endoplasmic reticulum] + Dolichyl diphosphate [endoplasmic reticulum] + 7.2527e-08 prot_P53223 [cytoplasm] → dolichyl phosphate [endoplasmic reticulum] + phosphate [endoplasmic reticulum]
   Genes: CAX4 [YGR036C]

1307. dolichol phosphate transport (reversible)
   dolichyl phosphate [endoplasmic reticulum] → dolichyl phosphate [cytoplasm]

1308. dolichol phosphate transport
   dolichyl phosphate [cytoplasm] → dolichyl phosphate [endoplasmic reticulum]

1309. UDP-N-acetyl-D-glucosamine:dolichyl-phosphate N-acetyl-D-glucosamine phosphotransferase (No1)
   dolichyl phosphate [endoplasmic reticulum] + UDP-N-acetyl-alpha-D-glucosamine [endoplasmic reticulum] + 0.00061275 prot_P07286 [cytoplasm] → N-Acetyl-D-glucosaminyldiphosphodolichol [endoplasmic reticulum] + UMP [endoplasmic reticulum]
   Genes: ALG7 [YBR243C]

1310. UDP-N-acetylglucosamine transferase subunit ALG14 (Asparagine-linked glycosylation protein 14) (No1)
   UDP-N-acetyl-alpha-D-glucosamine [endoplasmic reticulum] + N-Acetyl-D-glucosaminyldiphosphodolichol [endoplasmic reticulum] + 0.00084175 prot_P38242 [cytoplasm] + 0.00084175 prot_P53178 [cytoplasm] → H+ [endoplasmic reticulum] + UDP [endoplasmic reticulum] + N,N'-Chitobiosyldiphosphodolichol [endoplasmic reticulum]
   Genes: ALG14 [YBR070C] and ALG13 [YGL047W]

1311. UDP-N-acetylglucosamine transferase subunit ALG14 (Asparagine-linked glycosylation protein 14) (reversible) (No1)
   H+ [endoplasmic reticulum] + UDP [endoplasmic reticulum] + N,N'-Chitobiosyldiphosphodolichol [endoplasmic reticulum] + 0.00018519 prot_P38242 [cytoplasm] + 0.00018519 prot_P53178 [cytoplasm] → UDP-N-acetyl-alpha-D-glucosamine [endoplasmic reticulum] + N-Acetyl-D-glucosaminyldiphosphodolichol [endoplasmic reticulum]
   Genes: ALG14 [YBR070C] and ALG13 [YGL047W]

1312. UDP-N-acetylglucosamine transporter YEA4
   UDP-N-acetyl-alpha-D-glucosamine [endoplasmic reticulum] → UDP-N-acetyl-alpha-D-glucosamine [Golgi]
   Genes: YEA4 [YEL004W]

1313. UDP-N-acetylglucosamine transporter YEA4 (reversible)
   UDP-N-acetyl-alpha-D-glucosamine [Golgi] → UDP-N-acetyl-alpha-D-glucosamine [endoplasmic reticulum]
   Genes: YEA4 [YEL004W]

1314. Phosphatidylinositol N-acetylglucosaminyltransferase subunit GPI19 (GPI-GlcNAc transferase complex subunit GPI19) (GPI-GnT subunit GPI19) (EC 2.4.1.198) (No1)
   UDP-N-acetyl-alpha-D-glucosamine [endoplasmic reticulum] + 1-phosphatidyl-1D-myo-inositol [endoplasmic reticulum] + 0.00084175 prot_P32363 [cytoplasm] + 0.00084175 prot_P46961 [cytoplasm] + 0.00084175 prot_P53306 [cytoplasm] + 0.00084175 prot_P53961 [cytoplasm] + 0.00084175 prot_P62651 [cytoplasm] + 0.00084175 prot_Q04082 [cytoplasm] → H+ [endoplasmic reticulum] + UDP [endoplasmic reticulum] + G00143 [endoplasmic reticulum]
   Genes: GPI19 [YDR437W] and GPI1 [YGR216C] and GPI15 [YNL038W] and GPI2 [YPL076W] and SPT14 [YPL175W] and ERI1 [YPL096C-A]

1315. Phosphatidylinositol N-acetylglucosaminyltransferase subunit GPI19 (GPI-GlcNAc transferase complex subunit GPI19) (GPI-GnT subunit GPI19) (EC 2.4.1.198) (reversible) (No1)
   H+ [endoplasmic reticulum] + UDP [endoplasmic reticulum] + G00143 [endoplasmic reticulum] + 0.00018519 prot_P32363 [cytoplasm] + 0.00018519 prot_P46961 [cytoplasm] + 0.00018519 prot_P53306 [cytoplasm] + 0.00018519 prot_P53961 [cytoplasm] + 0.00018519 prot_P62651 [cytoplasm] + 0.00018519 prot_Q04082 [cytoplasm] → UDP-N-acetyl-alpha-D-glucosamine [endoplasmic reticulum] + 1-phosphatidyl-1D-myo-inositol [endoplasmic reticulum]
   Genes: GPI19 [YDR437W] and GPI1 [YGR216C] and GPI15 [YNL038W] and GPI2 [YPL076W] and SPT14 [YPL175W] and ERI1 [YPL096C-A]

1316. UDP-N-acetyl-D-glucosamine:dolichyl-phosphate N-acetyl-D-glucosamine phosphotransferase (reversible) (No1)
   N-Acetyl-D-glucosaminyldiphosphodolichol [endoplasmic reticulum] + UMP [endoplasmic reticulum] + 0.00061275 prot_P07286 [cytoplasm] → dolichyl phosphate [endoplasmic reticulum] + UDP-N-acetyl-alpha-D-glucosamine [endoplasmic reticulum]
   Genes: ALG7 [YBR243C]

1317. UDPglucose:dolichyl-phosphate beta-D-glucosyltransferase (No1)
   dolichyl phosphate [endoplasmic reticulum] + UDP-D-glucose [endoplasmic reticulum] + 0.00095785 prot_P40350 [cytoplasm] → UDP [endoplasmic reticulum] + Dolichyl beta-D-glucosyl phosphate [endoplasmic reticulum]
   Genes: ALG5 [YPL227C]

1318. dolichyl beta-D-glucosyl phosphate:D-Glc-alpha-(1->3)-D-Glc-alpha-(1->3)-D-Man-alpha-(1->2)-D-Man-alpha-(1->2)-D-Man-alpha-(1->3)-[D-Man-alpha-(1->2)-D-Man-alpha-(1->3)-[D-Man-alpha-(1->2)-D-Man-alpha-(1->6)]-D-Man-alpha-(1->6)]-D-Man-beta-(1->4)-D-GlcNAc-beta-(1->4)-D-GlcNAc-diphosphodolichol alpha-1,2-glucosyltransferase (No1)
   Dolichyl beta-D-glucosyl phosphate [endoplasmic reticulum] + G10599 [endoplasmic reticulum] + 3.9179e-06 prot_P50076 [cytoplasm] → dolichyl phosphate [endoplasmic reticulum] + H+ [endoplasmic reticulum] + G00008 [endoplasmic reticulum]
   Genes: DIE2 [YGR227W]

1319. Dolichyl-diphosphate phosphohydrolase (reversible) (No1)
   dolichyl phosphate [endoplasmic reticulum] + phosphate [endoplasmic reticulum] + 7.2527e-08 prot_P53223 [cytoplasm] → H2O [endoplasmic reticulum] + Dolichyl diphosphate [endoplasmic reticulum]
   Genes: CAX4 [YGR036C]

1320. dolichyl beta-D-glucosyl phosphate:D-Glc-alpha-(1->3)-D-Glc-alpha-(1->3)-D-Man-alpha-(1->2)-D-Man-alpha-(1->2)-D-Man-alpha-(1->3)-[D-Man-alpha-(1->2)-D-Man-alpha-(1->3)-[D-Man-alpha-(1->2)-D-Man-alpha-(1->6)]-D-Man-alpha-(1->6)]-D-Man-beta-(1->4)-D-GlcNAc-beta-(1->4)-D-GlcNAc-diphosphodolichol alpha-1,2-glucosyltransferase (reversible) (No1)
   dolichyl phosphate [endoplasmic reticulum] + H+ [endoplasmic reticulum] + G00008 [endoplasmic reticulum] + 3.9179e-06 prot_P50076 [cytoplasm] → Dolichyl beta-D-glucosyl phosphate [endoplasmic reticulum] + G10599 [endoplasmic reticulum]
   Genes: DIE2 [YGR227W]

1321. dolichyl beta-D-glucosyl phosphate:D-Man-alpha-(1->2)-D-Man-alpha-(1->2)-D-Man-alpha-(1->3)-[D-Man-alpha-(1->2)-D-Man-alpha-(1->3)-[D-Man-alpha-(1->2)-D-Man-alpha-(1->6)]-D-Man-alpha-(1->6)]-D-Man-beta-(1->4)-D-GlcNAc-beta-(1->4)-D-GlcNAc-diphosphodolichol alpha-1,3-glucosyltransferase (No1)
   Dolichyl beta-D-glucosyl phosphate [endoplasmic reticulum] + G00007 [endoplasmic reticulum] + 3.9179e-06 prot_Q12001 [cytoplasm] → dolichyl phosphate [endoplasmic reticulum] + H+ [endoplasmic reticulum] + G10598 [endoplasmic reticulum]
   Genes: ALG6 [YOR002W]

1322. Alpha-1,2-mannosyltransferase ALG9 (EC 2.4.1.259) (EC 2.4.1.261) (Asparagine-linked glycosylation protein 9) (Dol-P-Man:Man(6)GlcNAc(2)-PP-Dol alpha-1,2-mannosyltransferase) (Dol-P-Man:Man(8)GlcNAc(2)-PP-Dol alpha-1,2-mannosyltransferase) (reversible) (No1)
   dolichyl phosphate [endoplasmic reticulum] + H+ [endoplasmic reticulum] + G10596 [endoplasmic reticulum] + 3.9179e-06 prot_P53868 [cytoplasm] → dolichyl D-mannosyl phosphate [endoplasmic reticulum] + G10595 [endoplasmic reticulum]
   Genes: ALG9 [YNL219C]

1323. Alpha-1,2-mannosyltransferase ALG9 (EC 2.4.1.259) (EC 2.4.1.261) (Asparagine-linked glycosylation protein 9) (Dol-P-Man:Man(6)GlcNAc(2)-PP-Dol alpha-1,2-mannosyltransferase) (Dol-P-Man:Man(8)GlcNAc(2)-PP-Dol alpha-1,2-mannosyltransferase) (No1)
   dolichyl D-mannosyl phosphate [endoplasmic reticulum] + G10595 [endoplasmic reticulum] + 3.9179e-06 prot_P53868 [cytoplasm] → dolichyl phosphate [endoplasmic reticulum] + H+ [endoplasmic reticulum] + G10596 [endoplasmic reticulum]
   Genes: ALG9 [YNL219C]

1324. Alpha-1,2-mannosyltransferase ALG9 (EC 2.4.1.259) (EC 2.4.1.261) (Asparagine-linked glycosylation protein 9) (Dol-P-Man:Man(6)GlcNAc(2)-PP-Dol alpha-1,2-mannosyltransferase) (Dol-P-Man:Man(8)GlcNAc(2)-PP-Dol alpha-1,2-mannosyltransferase) (reversible) (No1)
   dolichyl phosphate [endoplasmic reticulum] + G00007 [endoplasmic reticulum] + 3.9179e-06 prot_P53868 [cytoplasm] → dolichyl D-mannosyl phosphate [endoplasmic reticulum] + G10597 [endoplasmic reticulum]
   Genes: ALG9 [YNL219C]

1325. Alpha-1,2-mannosyltransferase ALG9 (EC 2.4.1.259) (EC 2.4.1.261) (Asparagine-linked glycosylation protein 9) (Dol-P-Man:Man(6)GlcNAc(2)-PP-Dol alpha-1,2-mannosyltransferase) (Dol-P-Man:Man(8)GlcNAc(2)-PP-Dol alpha-1,2-mannosyltransferase) (No1)
   dolichyl D-mannosyl phosphate [endoplasmic reticulum] + G10597 [endoplasmic reticulum] + 3.9179e-06 prot_P53868 [cytoplasm] → dolichyl phosphate [endoplasmic reticulum] + G00007 [endoplasmic reticulum]
   Genes: ALG9 [YNL219C]

1326. Dol-P-Man:Man(7)GlcNAc(2)-PP-Dol alpha-1,6-mannosyltransferase (EC 2.4.1.260) (Asparagine-linked glycosylation protein 12) (Dolichyl-P-Man:Man(7)GlcNAc(2)-PP-dolichyl-alpha-1,6-mannosyltransferase) (Extracellular mutant protein 39) (Mannosyltransferase ALG12) (reversible) (No1)
   dolichyl phosphate [endoplasmic reticulum] + G10597 [endoplasmic reticulum] + 3.9179e-06 prot_P53730 [cytoplasm] → dolichyl D-mannosyl phosphate [endoplasmic reticulum] + G10596 [endoplasmic reticulum]
   Genes: ALG12 [YNR030W]

1327. Dol-P-Man:Man(7)GlcNAc(2)-PP-Dol alpha-1,6-mannosyltransferase (EC 2.4.1.260) (Asparagine-linked glycosylation protein 12) (Dolichyl-P-Man:Man(7)GlcNAc(2)-PP-dolichyl-alpha-1,6-mannosyltransferase) (Extracellular mutant protein 39) (Mannosyltransferase ALG12) (No1)
   dolichyl D-mannosyl phosphate [endoplasmic reticulum] + G10596 [endoplasmic reticulum] + 3.9179e-06 prot_P53730 [cytoplasm] → dolichyl phosphate [endoplasmic reticulum] + G10597 [endoplasmic reticulum]
   Genes: ALG12 [YNR030W]

1328. dolichyl beta-D-glucosyl phosphate:D-Man-alpha-(1->2)-D-Man-alpha-(1->2)-D-Man-alpha-(1->3)-[D-Man-alpha-(1->2)-D-Man-alpha-(1->3)-[D-Man-alpha-(1->2)-D-Man-alpha-(1->6)]-D-Man-alpha-(1->6)]-D-Man-beta-(1->4)-D-GlcNAc-beta-(1->4)-D-GlcNAc-diphosphodolichol alpha-1,3-glucosyltransferase (reversible) (No1)
   dolichyl phosphate [endoplasmic reticulum] + H+ [endoplasmic reticulum] + G10598 [endoplasmic reticulum] + 3.9179e-06 prot_Q12001 [cytoplasm] → Dolichyl beta-D-glucosyl phosphate [endoplasmic reticulum] + G00007 [endoplasmic reticulum]
   Genes: ALG6 [YOR002W]

1329. dolichyl beta-D-glucosyl phosphate:D-Glc-alpha-(1->3)-D-Man-alpha-(1->2)-D-Man-alpha-(1->2)-D-Man-alpha-(1->3)-[D-Man-alpha-(1->2)-D-Man-alpha-(1->3)-[D-Man-alpha-(1->2)-D-Man-alpha-(1->6)]-D-Man-alpha-(1->6)]-D-Man-beta-(1->4)-D-GlcNAc-beta-(1->4)-D-GlcNAc-diphosphodolichol alpha-1,3-glucosyltransferase (No1)
   Dolichyl beta-D-glucosyl phosphate [endoplasmic reticulum] + G10598 [endoplasmic reticulum] + 3.9179e-06 prot_P40351 [cytoplasm] → dolichyl phosphate [endoplasmic reticulum] + H+ [endoplasmic reticulum] + G10599 [endoplasmic reticulum]
   Genes: ALG8 [YOR067C]

1330. dolichyl beta-D-glucosyl phosphate:D-Glc-alpha-(1->3)-D-Man-alpha-(1->2)-D-Man-alpha-(1->2)-D-Man-alpha-(1->3)-[D-Man-alpha-(1->2)-D-Man-alpha-(1->3)-[D-Man-alpha-(1->2)-D-Man-alpha-(1->6)]-D-Man-alpha-(1->6)]-D-Man-beta-(1->4)-D-GlcNAc-beta-(1->4)-D-GlcNAc-diphosphodolichol alpha-1,3-glucosyltransferase (reversible) (No1)
   dolichyl phosphate [endoplasmic reticulum] + H+ [endoplasmic reticulum] + G10599 [endoplasmic reticulum] + 3.9179e-06 prot_P40351 [cytoplasm] → Dolichyl beta-D-glucosyl phosphate [endoplasmic reticulum] + G10598 [endoplasmic reticulum]
   Genes: ALG8 [YOR067C]

1331. UDPglucose:dolichyl-phosphate beta-D-glucosyltransferase (reversible) (No1)
   UDP [endoplasmic reticulum] + Dolichyl beta-D-glucosyl phosphate [endoplasmic reticulum] + 0.00018519 prot_P40350 [cytoplasm] → dolichyl phosphate [endoplasmic reticulum] + UDP-D-glucose [endoplasmic reticulum]
   Genes: ALG5 [YPL227C]